Pyrimidine metabolism in Corynebacterium glutamicum (strain ATCC 13032 / DSM 20300 / JCM 1318 / LMG 3730 / NCIMB 10025)
Subsystem of Path2Models BMID000000140527, a genome-scale metabolic model of Corynebacterium glutamicum (strain ATCC 13032 / DSM 20300 / JCM 1318 / LMG 3730 / NCIMB 10025). It holds 58 reactions and 70 genes.
The model assigns no subsystems; reactions are grouped by the KEGG pathway of their KEGG reaction, so a group may be only a fragment of its pathway. Arrows are two-way because the pipeline did not curate directions.

1. ATP:UMP phosphotransferase, EC 2.7.4.14, 2.7.4.22, 2.7.4.25, 2.7.4.4
   UDP + ADP ⇌ ATP + UMP(2-)  (intracellular)
   Genes: pyrH [NCgl1948] or cmk [NCgl1372] or MetaCyc_GJDM_2002_MONOMER or MetaCyc_GJDM_1414_MONOMER
   KEGG R00158

2. UMP:diphosphate phospho-alpha-D-ribosyltransferase, EC 2.4.2.9
   uracil + 5-phosphoribosyl diphosphate ⇌ diphosphate(3-) + UMP(2-)  (intracellular)
   Genes: upp [NCgl0654] or pyrR [NCgl1551] or MetaCyc_GJDM_677_MONOMER or MetaCyc_GJDM_1596_MONOMER
   KEGG R00966

3. Orotidine-5'-phosphate:diphosphate phospho-alpha-D-ribosyl-transferase, EC 2.4.2.10
   orotate + 5-phosphoribosyl diphosphate ⇌ diphosphate(3-) + orotidine 5'-phosphate(3-)  (intracellular)
   Genes: pyrE [NCgl2676] or MetaCyc_GJDM_2755_MONOMER
   KEGG R01870

4. orotidine-5'-phosphate carboxy-lyase (UMP-forming), EC 4.1.1.23
   H(+) + orotidine 5'-phosphate(3-) ⇌ CO(2) + UMP(2-)  (intracellular)
   Genes: pyrF [NCgl1546] or MetaCyc_GJDM_1591_MONOMER
   KEGG R00965

5. Uridine 5'-monophosphate phosphohydrolase, EC 3.1.3.1, 3.1.3.2, 3.1.3.25, 3.1.3.31, 3.1.3.5, 3.1.4.16
   H2O + UMP(2-) ⇌ uridine + phosphate  (intracellular)
   Genes: NCgl0021 or CGL_RS01710 [NCgl0322]
   KEGG R00963

6. GTP:uridine 5'-phosphotransferase, EC 2.7.1.48
   H(+) + uridine + GTP ⇌ H(+) + GDP(2-) + UMP(2-)  (intracellular)
   KEGG R00968

7. GTP:cytidine 5'-phosphotransferase, EC 2.7.1.-, 2.7.1.48
   H(+) + cytidine + GTP ⇌ H(+) + GDP(2-) + CMP  (intracellular)
   KEGG R00517

8. Uridine triphosphate pyrophosphohydrolase, EC 3.1.3.31, 3.1.4.1, 3.6.1.19, 3.6.1.23, 3.6.1.8, 3.6.1.9
   H(+) + diphosphate(3-) + UMP(2-) ⇌ UTP (3-) + H2O  (intracellular)
   Genes: rdgB [NCgl2414]
   KEGG R00662

9. UTP:RNA uridylyltransferase, EC 2.7.7.48, 2.7.7.52, 2.7.7.6
   diphosphate(3-) + A 3'-phosphopolynucleotide ⇌ UTP (3-) + A 3'-phosphopolynucleotide  (intracellular)
   Genes: rpoB [NCgl0471] or CGL_RS02505 [NCgl0472] or CGL_RS02840 [NCgl0540] or rpoZ [NCgl1543]
   KEGG R00443

10. polyribonucleotide:phosphate uridylyltransferase, EC 2.7.7.8
   UDP + A 3'-phosphopolynucleotide ⇌ A 3'-phosphopolynucleotide + phosphate  (intracellular)
   Genes: CGL_RS09825 [NCgl1900]
   KEGG R00438

11. CTP:RNA cytidylyltransferase (DNA-directed), EC 2.7.7.48, 2.7.7.6
   A 3'-phosphopolynucleotide + CTP(3-) ⇌ diphosphate(3-) + A 3'-phosphopolynucleotide  (intracellular)
   Genes: rpoB [NCgl0471] or CGL_RS02505 [NCgl0472] or CGL_RS02840 [NCgl0540] or rpoZ [NCgl1543]
   KEGG R00442

12. polyribonucleotide:phosphate cytidylyltransferase, EC 2.7.7.8
   CDP + A 3'-phosphopolynucleotide ⇌ A 3'-phosphopolynucleotide + phosphate  (intracellular)
   Genes: CGL_RS09825 [NCgl1900]
   KEGG R00440

13. Deoxycytidine triphosphate:DNA deoxynucleotidyltransferase (DNA-directed), EC 2.7.7.7
   diphosphate(3-) + DNA ⇌ dCTP(3-) + DNA  (intracellular)
   Genes: dnaN [NCgl0002] or CGL_RS01290 [NCgl0239] or CGL_RS01315 [NCgl0244] or CGL_RS01630 [NCgl0307] or CGL_RS06195 [NCgl1195] or CGL_RS06415 [NCgl1240] or polA [NCgl1299] or CGL_RS10500 [NCgl2035] or dnaE [NCgl2049] or holA [NCgl2264]
   KEGG R00377

14. ATP:dCDP phosphotransferase, EC 2.7.4.6
   H(+) + ATP + dCDP ⇌ dCTP(3-) + ADP  (intracellular)
   Genes: ndk [NCgl2287] or MetaCyc_GJDM_2346_MONOMER
   KEGG R02326

15. dCTP aminohydrolase, EC 3.5.4.13, 3.5.4.14
   H(+) + H2O + dCTP(3-) ⇌ NH4(+) + dUTP(3-)  (intracellular)
   Genes: dcd [NCgl2751] or MetaCyc_GJDM_2830_MONOMER
   KEGG R02325

16. dUTP nucleotidohydrolase, EC 3.6.1.19, 3.6.1.23
   H2O + dUTP(3-) ⇌ H(+) + diphosphate(3-) + dUMP  (intracellular)
   Genes: dut [NCgl1830] or rdgB [NCgl2414] or MetaCyc_GJDM_1882_MONOMER
   KEGG R02100

17. 5,10-methylenetetrahydrofolate,NADPH:dUMP C-methyltransferase, EC 2.1.1.148
   H(+) + (6R)-5,10-methylenetetrahydrofolate + dUMP + NADPH ⇌ dTMP + NADP(+) + (6S)-5,6,7,8-tetrahydrofolate  (intracellular)
   Genes: thyX [NCgl1897] or MetaCyc_GJDM_1951_MONOMER
   KEGG R06613

18. 5,10-Methylenetetrahydrofolate:dUMP C-methyltransferase, EC 2.1.1.45
   (6R)-5,10-methylenetetrahydrofolate + dUMP ⇌ dTMP + dihydrofolate(2-)  (intracellular)
   Genes: CGL_RS04245 [NCgl0810] or MetaCyc_GJDM_840_MONOMER
   KEGG R02101

19. ATP:dTMP phosphotransferase, EC 2.7.4.12, 2.7.4.9
   dTDP + ADP ⇌ dTMP + ATP  (intracellular)
   Genes: CGL_RS03750 [NCgl0720] or MetaCyc_GJDM_743_MONOMER
   KEGG R02094

20. Thymidylate 5'-phosphohydrolase, EC 3.1.3.35, 3.1.3.5
   H2O + dTMP ⇌ thymidine + phosphate  (intracellular)
   Genes: NCgl0021 or CGL_RS01710 [NCgl0322]
   KEGG R01569

21. ATP:thymidine 5'-phosphotransferase, EC 2.7.1.21
   H(+) + dTMP + ADP ⇌ ATP + thymidine  (intracellular)
   KEGG R01567

22. thymidine:phosphate deoxy-alpha-D-ribosyltransferase, EC 2.4.2.2, 2.4.2.4
   thymidine + phosphate ⇌ thymine + 2-deoxy-alpha-D-ribose 1-phosphate(2-)  (intracellular)
   KEGG R01570

23. 5,6-Dihydrothymine:NAD+ oxidoreductase, EC 1.3.1.1
   H(+) + NADH(2-) + thymine ⇌ 5,6-dihydrothymine + NAD(+)  (intracellular)
   Genes: MetaCyc_GJDM_973_MONOMER or MetaCyc_GJDM_1580_MONOMER
   KEGG R01414

24. (S)-dihydroorotate:NAD+ oxidoreductase, EC 1.3.1.14, 1.3.3.2, 1.3.99.11
   H(+) + NADH(2-) + orotate ⇌ (S)-dihydroorotate + NAD(+)  (intracellular)
   Genes: CGL_RS07605 [NCgl1461] or MetaCyc_GJDM_1504_MONOMER
   KEGG R01869

25. (S)-dihydroorotate amidohydrolase, EC 3.5.2.3
   H2O + (S)-dihydroorotate ⇌ H(+) + N-carbamoyl-L-aspartate(2-)  (intracellular)
   Genes: CGL_RS08055 [NCgl1549] or MetaCyc_GJDM_1594_MONOMER
   KEGG R01993

26. carbamoyl-phosphate:L-aspartate carbamoyltransferase, EC 2.1.3.2
   H(+) + N-carbamoyl-L-aspartate(2-) + phosphate ⇌ carbamoyl phosphate(2-) + L-aspartate(1-)  (intracellular)
   Genes: CGL_RS08060 [NCgl1550] or MetaCyc_GJDM_1595_MONOMER
   KEGG R01397

27. hydrogen-carbonate:L-glutamine amido-ligase (ADP-forming, carbamate-phosphorylating), EC 6.3.5.5
   H2O + 2 ATP + L-glutamine zwitterion + bicarbonate ⇌ 2 H(+) + carbamoyl phosphate(2-) + 2 ADP + L-glutamate + phosphate  (intracellular)
   Genes: carB [NCgl1547] or carA [NCgl1548] or MetaCyc_GJDM_1592_MONOMER or MetaCyc_GJDM_1593_MONOMER
   KEGG R00575

28. UTP:L-glutamine amido-ligase (ADP-forming), EC 6.3.4.2
   2 H(+) + CTP(3-) + ADP + L-glutamate + phosphate ⇌ UTP (3-) + H2O + ATP + L-glutamine zwitterion  (intracellular)
   Genes: CGL_RS07090 [NCgl1362] or MetaCyc_GJDM_1404_MONOMER
   KEGG R00573

29. ATP:UDP phosphotransferase, EC 2.7.4.6
   H(+) + UDP + ATP ⇌ UTP (3-) + ADP  (intracellular)
   Genes: ndk [NCgl2287]
   KEGG R00156

30. CTP aminohydrolase, EC 3.5.4.13
   H(+) + H2O + CTP(3-) ⇌ UTP (3-) + NH4(+)  (intracellular)
   Genes: dcd [NCgl2751]
   KEGG R00568

31. UTP:ammonia ligase (ADP-forming), EC 6.3.4.2
   2 H(+) + CTP(3-) + ADP + phosphate ⇌ UTP (3-) + NH4(+) + ATP  (intracellular)
   Genes: CGL_RS07090 [NCgl1362]
   KEGG R00571

32. Cytidine aminohydrolase, EC 3.5.4.5
   H(+) + H2O + cytidine ⇌ NH4(+) + uridine  (intracellular)
   KEGG R01878

33. Cytosine aminohydrolase, EC 3.5.4.1
   H(+) + H2O + cytosine ⇌ NH4(+) + uracil  (intracellular)
   Genes: MetaCyc_GJDM_238_MONOMER or MetaCyc_GJDM_640_MONOMER
   KEGG R00974

34. Uridine:phosphate alpha-D-ribosyltransferase, EC 2.4.2.2, 2.4.2.3
   uridine + phosphate ⇌ uracil + alpha-D-ribose 1-phosphate(2-)  (intracellular)
   KEGG R01876

35. uracil hydro-lyase (adding D-ribose 5-phosphate;pseudouridine-5'-phosphate-forming), EC 3.2.-.-, 4.2.1.70
   H2O + pseudouridine 5'-phosphate(2-) ⇌ uracil + D-ribose 5-phosphate  (intracellular)
   Genes: MetaCyc_GJDM_328_MONOMER or MetaCyc_GJDM_1413_MONOMER or MetaCyc_GJDM_1958_MONOMER or MetaCyc_GJDM_2111_MONOMER
   KEGG R01055

36. 5,6-Dihydrouracil:NAD+ oxidoreductase, EC 1.3.1.1
   H(+) + NADH(2-) + uracil ⇌ 5,6-dihydrouracil + NAD(+)  (intracellular)
   Genes: MetaCyc_GJDM_973_MONOMER or MetaCyc_GJDM_1580_MONOMER
   KEGG R00977

37. ATP:uridine 5'-phosphotransferase, EC 2.7.1.48
   H(+) + ADP + UMP(2-) ⇌ uridine + ATP  (intracellular)
   KEGG R00964

38. UTP phosphohydrolase, EC 3.1.3.31, 3.1.3.8, 3.6.1.15, 3.6.1.28, 3.6.1.3, 3.6.1.39, 3.6.1.5, 3.6.1.6, 3.6.1.9, 3.6.3.44, 3.6.4.1, 3.6.4.12, 3.6.4.13, 3.6.4.2, 3.6.4.8, 3.6.4.9
   H(+) + H(+) + UDP + phosphate ⇌ UTP (3-) + H2O  (intracellular)
   KEGG R00159

39. (S)-dihydroorotate:fumarate oxidoreductase, EC 1.3.98.1
   orotate + succinate(2-) ⇌ (S)-dihydroorotate + fumarate(2-)  (intracellular)
   Genes: CGL_RS07605 [NCgl1461] or MetaCyc_GJDM_1504_MONOMER
   KEGG R01867

40. (S)-dihydroorotate:quinone oxidoreductase, EC 1.3.5.2
   orotate + a quinol ⇌ a quinone + (S)-dihydroorotate  (intracellular)
   Genes: CGL_RS07605 [NCgl1461]
   KEGG R01868

41. NADPH:oxidized-thioredoxin oxidoreductase, EC 1.6.4.5, 1.8.1.9
   H(+) + thioredoxin disulfide + NADPH ⇌ thioredoxin + NADP(+)  (intracellular)
   Genes: CGL_RS03460 [NCgl0663] or trxB [NCgl2984] or MetaCyc_GJDM_686_MONOMER or MetaCyc_GJDM_3067_MONOMER
   KEGG R02016

42. 2'-Deoxyuridine 5'-diphosphate:oxidized-thioredoxin 2'-oxidoreductase, EC 1.17.4.1
   thioredoxin + UDP ⇌ thioredoxin disulfide + H2O + dUDP  (intracellular)
   Genes: nrdF [NCgl2438] or nrdE [NCgl2443] or MetaCyc_GJDM_2504_MONOMER or MetaCyc_GJDM_2509_MONOMER
   KEGG R02018

43. ATP:dUDP phosphotransferase, EC 2.7.4.6
   H(+) + ATP + dUDP ⇌ dUTP(3-) + ADP  (intracellular)
   Genes: ndk [NCgl2287] or MetaCyc_GJDM_2346_MONOMER
   KEGG R02331

44. ATP:dUMP phosphotransferase, EC 2.7.4.14, 2.7.4.22, 2.7.4.25, 2.7.4.4, 2.7.4.9, 2.7.4.-
   dUDP + ADP ⇌ dUMP + ATP  (intracellular)
   Genes: CGL_RS03750 [NCgl0720]
   KEGG R02098

45. 2'-Deoxycytidine diphosphate:oxidized-thioredoxin 2'-oxidoreductase, EC 1.17.4.1
   thioredoxin + CDP ⇌ thioredoxin disulfide + H2O + dCDP  (intracellular)
   Genes: nrdF [NCgl2438] or nrdE [NCgl2443]
   KEGG R02024

46. ATP:dCMP phosphotransferase, EC 2.7.4.14, 2.7.4.25, 2.7.4.-
   dCDP + ADP ⇌ dCMP(2-) + ATP  (intracellular)
   Genes: cmk [NCgl1372] or MetaCyc_GJDM_1414_MONOMER
   KEGG R01665

47. 2'-Deoxycytidine 5'-monophosphate phosphohydrolase, EC 3.1.3.-, 3.1.3.5
   H2O + dCMP(2-) ⇌ 2'-deoxycytidine + phosphate  (intracellular)
   Genes: NCgl0021 or CGL_RS01710 [NCgl0322]
   KEGG R01664

48. dCDP nucleotidohydrolase, EC 3.6.1.12, 3.6.1.15, 3.6.1.19, 3.6.1.6, 3.6.1.9
   H2O + dCDP ⇌ H(+) + dCMP(2-) + phosphate  (intracellular)
   Genes: cmk [NCgl1372]
   KEGG R01667

49. deoxythymidine triphosphate:DNA deoxynucleotidyltransferase (DNA-directed), EC 2.7.7.7
   diphosphate(3-) + DNA ⇌ dTTP(3-) + DNA  (intracellular)
   Genes: dnaN [NCgl0002] or CGL_RS01290 [NCgl0239] or CGL_RS01315 [NCgl0244] or CGL_RS01630 [NCgl0307] or CGL_RS06195 [NCgl1195] or CGL_RS06415 [NCgl1240] or polA [NCgl1299] or CGL_RS10500 [NCgl2035] or dnaE [NCgl2049] or holA [NCgl2264]
   KEGG R00378

50. ATP:dTDP phosphotransferase, EC 2.7.4.6
   H(+) + dTDP + ATP ⇌ dTTP(3-) + ADP  (intracellular)
   Genes: ndk [NCgl2287] or MetaCyc_GJDM_2346_MONOMER
   KEGG R02093

51. UDP phosphohydrolase, EC 3.1.3.31, 3.6.1.15, 3.6.1.22, 3.6.1.42, 3.6.1.5, 3.6.1.6, 3.6.1.9, 3.6.4.9
   UDP + H2O ⇌ H(+) + UMP(2-) + phosphate  (intracellular)
   KEGG R00155

52. Cytidine-5'-monophosphate phosphohydrolase, EC 3.1.3.1, 3.1.3.2, 3.1.3.5
   H2O + CMP ⇌ cytidine + phosphate  (intracellular)
   Genes: NCgl0021 or CGL_RS01710 [NCgl0322]
   KEGG R00511

53. ATP:cytidine 5'-phosphotransferase, EC 2.7.1.-, 2.7.1.48, 2.7.1.76
   H(+) + CMP + ADP ⇌ ATP + cytidine  (intracellular)
   KEGG R00513

54. ATP:pseudouridine 5'-phosphotransferase, EC 2.7.1.83
   H(+) + pseudouridine 5'-phosphate(2-) + ADP ⇌ ATP + pseudouridine  (intracellular)
   KEGG R03315

55. ATP:CDP phosphotransferase, EC 2.7.4.3, 2.7.4.6
   H(+) + CDP + ATP ⇌ CTP(3-) + ADP  (intracellular)
   Genes: ndk [NCgl2287] or MetaCyc_GJDM_2346_MONOMER
   KEGG R00570

56. CTP phosphohydrolase, EC 3.1.3.2, 3.1.3.8, 3.1.4.16, 3.1.4.37, 3.6.1.15, 3.6.1.28, 3.6.1.3, 3.6.1.5, 3.6.1.6, 3.6.1.9, 3.6.3.44, 3.6.4.1, 3.6.4.12, 3.6.4.13, 3.6.4.2, 3.6.4.8, 3.6.4.9
   H2O + CTP(3-) ⇌ H(+) + CDP + phosphate  (intracellular)
   KEGG R00569

57. ATP:CMP phosphotransferase, EC 2.7.4.14, 2.7.4.25, 2.7.4.3
   CDP + ADP ⇌ ATP + CMP  (intracellular)
   Genes: cmk [NCgl1372] or MetaCyc_GJDM_1414_MONOMER
   KEGG R00512

58. CDP phosphohydrolase, EC 3.1.3.2, 3.1.3.31, 3.1.4.16, 3.1.4.37, 3.6.1.15, 3.6.1.5, 3.6.1.6, 3.6.1.9, 3.6.4.9
   H2O + CDP ⇌ H(+) + CMP + phosphate  (intracellular)
   KEGG R00514